Reactions with no subsystem in Saccharomyces cerevisiae S288C (part 113 of 121)
Subsystem of modelSCE_Hemoglobin (edkerk/pcSecYeastSpecies), a genome-scale metabolic model of Saccharomyces cerevisiae S288C. It holds 21256 reactions and 874 genes.

20550. r_YKL156W_subunit_degradation
   106 H2O + 106 ATP + YKL156W_subunit -> 106 H+ + 106 phosphate + 3 L-glutamate + 2 L-methionine + 6 L-alanine + 3 L-glutamine + 106 ADP + 2 L-aspartate + 5 L-glycine + 4 L-arginine + L-asparagine + 7 L-serine + 5 L-cysteine + 3 L-histidine + 2 L-isoleucine + 4 L-proline + 10 L-threonine + L-tyrosine + 9 L-leucine + 7 L-lysine + 3 L-phenylalanine + 6 L-valine  (cytoplasm)

20551. YKL180W folding into c
   YKL180W_peptide -> YKL180W_folding  (cytoplasm)

20552. YKL180W Misfolding
   YKL180W_folding -> YKL180W_misfolding  (cytoplasm)

20553. YKL180W Misfolding
   YKL180W_misfolding -> YKL180W_subunit  (cytoplasm)

20554. r_YKL180W_subunit_degradation
   239 H2O + 239 ATP + YKL180W_subunit -> 239 H+ + 239 phosphate + 11 L-glutamate + 2 L-methionine + 28 L-alanine + 12 L-glutamine + 239 ADP + 2 L-aspartate + 10 L-glycine + 19 L-arginine + 8 L-asparagine + 13 L-serine + 4 L-histidine + 8 L-isoleucine + 5 L-proline + 11 L-threonine + 2 L-tryptophan + 6 L-tyrosine + 10 L-leucine + 17 L-lysine + 5 L-phenylalanine + 12 L-valine  (cytoplasm)

20555. YKR057W folding into c
   YKR057W_peptide -> YKR057W_folding  (cytoplasm)

20556. YKR057W Misfolding
   YKR057W_folding -> YKR057W_misfolding  (cytoplasm)

20557. YKR057W Misfolding
   YKR057W_misfolding -> YKR057W_subunit  (cytoplasm)

20558. r_YKR057W_subunit_degradation
   113 H2O + 113 ATP + YKR057W_subunit -> 113 H+ + 113 phosphate + 6 L-glutamate + 2 L-methionine + 7 L-alanine + 3 L-glutamine + 113 ADP + 7 L-aspartate + 6 L-glycine + 7 L-arginine + 6 L-asparagine + 8 L-serine + L-cysteine + L-histidine + 4 L-isoleucine + 2 L-proline + 2 L-threonine + L-tryptophan + 5 L-tyrosine + 7 L-leucine + 5 L-lysine + 8 L-valine  (cytoplasm)

20559. YLL024C_Post_translation_PSTA_sec_RAC_complex
   YLL024C_peptide -> YLL024C_translocate_1  (cytoplasm)

20560. YLL024C_Post_translation_PSTA_sec_Ssa1_Ydj1_Snl1_complex
   H2O + ATP + YLL024C_translocate_1 -> H+ + phosphate + ADP + YLL024C_translocate_2  (cytoplasm)

20561. YLL024C_Post_translation_PSTA_sec_SEC61SEC63C_complex
   YLL024C_translocate_2 -> YLL024C_translocate_3  (cytoplasm)

20562. YLL045C folding into c
   YLL045C_peptide -> YLL045C_folding  (cytoplasm)

20563. YLL045C Misfolding
   YLL045C_folding -> YLL045C_misfolding  (cytoplasm)

20564. YLL045C Misfolding
   YLL045C_misfolding -> YLL045C_subunit  (cytoplasm)

20565. r_YLL045C_subunit_degradation
   332 H2O + 332 ATP + YLL045C_subunit -> 332 H+ + 332 phosphate + 13 L-glutamate + 4 L-methionine + 35 L-alanine + 9 L-glutamine + 332 ADP + 10 L-aspartate + 13 L-glycine + 11 L-arginine + 12 L-asparagine + 12 L-serine + L-cysteine + 3 L-histidine + 12 L-isoleucine + 15 L-proline + 14 L-threonine + 2 L-tryptophan + 8 L-tyrosine + 21 L-leucine + 37 L-lysine + 7 L-phenylalanine + 18 L-valine  (cytoplasm)

20566. YLR009W folding into c
   YLR009W_peptide -> YLR009W_folding  (cytoplasm)

20567. YLR009W Misfolding
   YLR009W_folding -> YLR009W_misfolding  (cytoplasm)

20568. YLR009W Misfolding
   YLR009W_misfolding -> YLR009W_subunit  (cytoplasm)

20569. r_YLR009W_subunit_degradation
   258 H2O + 258 ATP + YLR009W_subunit -> 258 H+ + 258 phosphate + 29 L-glutamate + 6 L-methionine + 15 L-alanine + 8 L-glutamine + 258 ADP + 7 L-aspartate + 4 L-glycine + 26 L-arginine + 9 L-asparagine + 9 L-serine + 5 L-cysteine + 3 L-histidine + 9 L-isoleucine + 5 L-proline + 6 L-threonine + L-tryptophan + 4 L-tyrosine + 13 L-leucine + 23 L-lysine + 10 L-phenylalanine + 8 L-valine  (cytoplasm)

20570. YLR022C folding into c
   YLR022C_peptide -> YLR022C_folding  (cytoplasm)

20571. YLR022C Misfolding
   YLR022C_folding -> YLR022C_misfolding  (cytoplasm)

20572. YLR022C Misfolding
   YLR022C_misfolding -> YLR022C_subunit  (cytoplasm)

20573. r_YLR022C_subunit_degradation
   325 H2O + 325 ATP + YLR022C_subunit -> 325 H+ + 325 phosphate + 17 L-glutamate + 10 L-methionine + 12 L-alanine + 14 L-glutamine + 325 ADP + 12 L-aspartate + 8 L-glycine + 9 L-arginine + 14 L-asparagine + 14 L-serine + 5 L-cysteine + 4 L-histidine + 21 L-isoleucine + 14 L-proline + 12 L-threonine + L-tryptophan + 4 L-tyrosine + 24 L-leucine + 30 L-lysine + 4 L-phenylalanine + 22 L-valine  (cytoplasm)

20574. YLR029C folding into c
   YLR029C_peptide -> YLR029C_folding  (cytoplasm)

20575. YLR029C Misfolding
   YLR029C_folding -> YLR029C_misfolding  (cytoplasm)

20576. YLR029C Misfolding
   YLR029C_misfolding -> YLR029C_subunit  (cytoplasm)

20577. r_YLR029C_subunit_degradation
   265 H2O + 265 ATP + YLR029C_subunit -> 265 H+ + 265 phosphate + 8 L-glutamate + 2 L-methionine + 15 L-alanine + 10 L-glutamine + 265 ADP + 6 L-aspartate + 13 L-glycine + 33 L-arginine + 12 L-asparagine + 6 L-serine + L-cysteine + 5 L-histidine + 6 L-isoleucine + 7 L-proline + 10 L-threonine + 5 L-tryptophan + 12 L-tyrosine + 13 L-leucine + 22 L-lysine + 4 L-phenylalanine + 15 L-valine  (cytoplasm)

20578. YLR048W folding into c
   YLR048W_peptide -> YLR048W_folding  (cytoplasm)

20579. YLR048W Misfolding
   YLR048W_folding -> YLR048W_misfolding  (cytoplasm)

20580. YLR048W Misfolding
   YLR048W_misfolding -> YLR048W_subunit  (cytoplasm)

20581. r_YLR048W_subunit_degradation
   327 H2O + 327 ATP + YLR048W_subunit -> 327 H+ + 327 phosphate + 27 L-glutamate + 3 L-methionine + 32 L-alanine + 8 L-glutamine + 327 ADP + 12 L-aspartate + 12 L-glycine + 15 L-arginine + 12 L-asparagine + 10 L-serine + L-cysteine + 5 L-histidine + 15 L-isoleucine + 16 L-proline + 15 L-threonine + 5 L-tryptophan + 7 L-tyrosine + 20 L-leucine + 7 L-lysine + 8 L-phenylalanine + 23 L-valine  (cytoplasm)

20582. YLR061W folding into c
   YLR061W_peptide -> YLR061W_folding  (cytoplasm)

20583. YLR061W Misfolding
   YLR061W_folding -> YLR061W_misfolding  (cytoplasm)

20584. YLR061W Misfolding
   YLR061W_misfolding -> YLR061W_subunit  (cytoplasm)

20585. r_YLR061W_subunit_degradation
   157 H2O + 157 ATP + YLR061W_subunit -> 157 H+ + 157 phosphate + 11 L-glutamate + 2 L-methionine + 8 L-alanine + 3 L-glutamine + 157 ADP + 7 L-aspartate + 6 L-glycine + 4 L-arginine + 6 L-asparagine + 7 L-serine + L-histidine + 4 L-isoleucine + 4 L-proline + 13 L-threonine + L-tryptophan + 7 L-tyrosine + 7 L-leucine + 13 L-lysine + 5 L-phenylalanine + 13 L-valine  (cytoplasm)

20586. YLR074C folding into c
   YLR074C_peptide -> YLR074C_folding  (cytoplasm)

20587. YLR074C Misfolding
   YLR074C_folding -> YLR074C_misfolding  (cytoplasm)

20588. YLR074C Misfolding
   YLR074C_misfolding -> YLR074C_subunit  (cytoplasm)

20589. r_YLR074C_subunit_degradation
   215 H2O + 215 ATP + YLR074C_subunit -> 215 H+ + 215 phosphate + 14 L-glutamate + 3 L-methionine + 18 L-alanine + 6 L-glutamine + 215 ADP + 7 L-aspartate + 7 L-glycine + 9 L-arginine + 8 L-asparagine + 10 L-serine + 2 L-cysteine + 5 L-histidine + 4 L-isoleucine + 6 L-proline + 16 L-threonine + L-tryptophan + 7 L-tyrosine + 17 L-leucine + 16 L-lysine + L-phenylalanine + 10 L-valine  (cytoplasm)

20590. YLR075W folding into c
   YLR075W_peptide -> YLR075W_folding  (cytoplasm)

20591. YLR075W Misfolding
   YLR075W_folding -> YLR075W_misfolding  (cytoplasm)

20592. YLR075W Misfolding
   YLR075W_misfolding -> YLR075W_subunit  (cytoplasm)

20593. r_YLR075W_subunit_degradation
   287 H2O + 287 ATP + YLR075W_subunit -> 287 H+ + 287 phosphate + 12 L-glutamate + 5 L-methionine + 20 L-alanine + 8 L-glutamine + 287 ADP + 11 L-aspartate + 14 L-glycine + 22 L-arginine + 9 L-asparagine + 12 L-serine + 4 L-cysteine + 5 L-histidine + 10 L-isoleucine + 10 L-proline + 5 L-threonine + 2 L-tryptophan + 9 L-tyrosine + 17 L-leucine + 22 L-lysine + 10 L-phenylalanine + 15 L-valine  (cytoplasm)

20594. YLR185W folding into c
   YLR185W_peptide -> YLR185W_folding  (cytoplasm)

20595. YLR185W Misfolding
   YLR185W_folding -> YLR185W_misfolding  (cytoplasm)

20596. YLR185W Misfolding
   YLR185W_misfolding -> YLR185W_subunit  (cytoplasm)

20597. r_YLR185W_subunit_degradation
   114 H2O + 114 ATP + YLR185W_subunit -> 114 H+ + 114 phosphate + 3 L-methionine + 7 L-alanine + 2 L-glutamine + 114 ADP + 10 L-glycine + 11 L-arginine + 4 L-asparagine + 10 L-serine + 4 L-cysteine + 5 L-histidine + 2 L-proline + 8 L-threonine + L-tryptophan + 3 L-tyrosine + 2 L-leucine + 11 L-lysine + 4 L-phenylalanine + 2 L-valine  (cytoplasm)

20598. YLR264W folding into c
   YLR264W_peptide -> YLR264W_folding  (cytoplasm)

20599. YLR264W Misfolding
   YLR264W_folding -> YLR264W_misfolding  (cytoplasm)

20600. YLR264W Misfolding
   YLR264W_misfolding -> YLR264W_subunit  (cytoplasm)

20601. r_YLR264W_subunit_degradation
   87 H2O + 87 ATP + YLR264W_subunit -> 87 H+ + 87 phosphate + 6 L-glutamate + 3 L-methionine + 2 L-alanine + L-glutamine + 87 ADP + 3 L-aspartate + 5 L-glycine + 10 L-arginine + 2 L-asparagine + 4 L-serine + 3 L-isoleucine + 2 L-proline + 6 L-threonine + 6 L-leucine + 4 L-lysine + L-phenylalanine + 10 L-valine  (cytoplasm)

20602. YLR287C_A folding into c
   YLR287C_A_peptide -> YLR287C_A_folding  (cytoplasm)

20603. YLR287C_A Misfolding
   YLR287C_A_folding -> YLR287C_A_misfolding  (cytoplasm)

20604. YLR287C_A Misfolding
   YLR287C_A_misfolding -> YLR287C_A_subunit  (cytoplasm)

20605. r_YLR287C_A_subunit_degradation
   81 H2O + 81 ATP + YLR287C_A_subunit -> 81 H+ + 81 phosphate + 2 L-glutamate + 3 L-methionine + 4 L-alanine + 2 L-glutamine + 81 ADP + 5 L-glycine + 7 L-arginine + 3 L-asparagine + 3 L-serine + L-histidine + 5 L-proline + 4 L-threonine + 2 L-tyrosine + 4 L-leucine + 11 L-lysine + L-phenylalanine + 7 L-valine  (cytoplasm)

20606. YLR325C folding into c
   YLR325C_peptide -> YLR325C_folding  (cytoplasm)

20607. YLR325C Misfolding
   YLR325C_folding -> YLR325C_misfolding  (cytoplasm)

20608. YLR325C Misfolding
   YLR325C_misfolding -> YLR325C_subunit  (cytoplasm)

20609. r_YLR325C_subunit_degradation
   101 H2O + 101 ATP + YLR325C_subunit -> 101 H+ + 101 phosphate + 2 L-glutamate + 2 L-methionine + 6 L-alanine + 3 L-glutamine + 101 ADP + 3 L-aspartate + 3 L-glycine + 6 L-arginine + 4 L-asparagine + 4 L-serine + 5 L-isoleucine + 3 L-proline + 7 L-threonine + L-tyrosine + 9 L-leucine + 13 L-lysine + 3 L-phenylalanine + 5 L-valine  (cytoplasm)

20610. YLR333C folding into c
   YLR333C_peptide -> YLR333C_folding  (cytoplasm)

20611. YLR333C Misfolding
   YLR333C_folding -> YLR333C_misfolding  (cytoplasm)

20612. YLR333C Misfolding
   YLR333C_misfolding -> YLR333C_subunit  (cytoplasm)

20613. r_YLR333C_subunit_degradation
   140 H2O + 140 ATP + YLR333C_subunit -> 140 H+ + 140 phosphate + 5 L-glutamate + 3 L-methionine + 15 L-alanine + 5 L-glutamine + 140 ADP + 4 L-aspartate + 5 L-glycine + 7 L-arginine + 10 L-serine + 3 L-histidine + 8 L-isoleucine + 4 L-proline + 2 L-threonine + L-tryptophan + 4 L-tyrosine + 9 L-leucine + 18 L-lysine + 6 L-valine  (cytoplasm)

20614. YLR340W folding into c
   YLR340W_peptide -> YLR340W_folding  (cytoplasm)

20615. YLR340W Misfolding
   YLR340W_folding -> YLR340W_misfolding  (cytoplasm)

20616. YLR340W Misfolding
   YLR340W_misfolding -> YLR340W_subunit  (cytoplasm)

20617. r_YLR340W_subunit_degradation
   405 H2O + 405 ATP + YLR340W_subunit -> 405 H+ + 405 phosphate + 27 L-glutamate + 7 L-methionine + 36 L-alanine + 6 L-glutamine + 405 ADP + 17 L-aspartate + 22 L-glycine + 13 L-arginine + 14 L-asparagine + 22 L-serine + 4 L-histidine + 18 L-isoleucine + 15 L-proline + 14 L-threonine + L-tryptophan + 9 L-tyrosine + 25 L-leucine + 15 L-lysine + 15 L-phenylalanine + 33 L-valine  (cytoplasm)

20618. YLR344W folding into c
   YLR344W_peptide -> YLR344W_folding  (cytoplasm)

20619. YLR344W Misfolding
   YLR344W_folding -> YLR344W_misfolding  (cytoplasm)

20620. YLR344W Misfolding
   YLR344W_misfolding -> YLR344W_subunit  (cytoplasm)

20621. r_YLR344W_subunit_degradation
   165 H2O + 165 ATP + YLR344W_subunit -> 165 H+ + 165 phosphate + 5 L-glutamate + 2 L-methionine + 10 L-alanine + 6 L-glutamine + 165 ADP + 7 L-aspartate + 7 L-glycine + 12 L-arginine + 2 L-asparagine + 12 L-serine + 2 L-histidine + 6 L-isoleucine + 5 L-proline + 3 L-threonine + 3 L-tyrosine + 14 L-leucine + 18 L-lysine + 2 L-phenylalanine + 12 L-valine  (cytoplasm)

20622. YLR367W folding into c
   YLR367W_peptide -> YLR367W_folding  (cytoplasm)

20623. YLR367W Misfolding
   YLR367W_folding -> YLR367W_misfolding  (cytoplasm)

20624. YLR367W Misfolding
   YLR367W_misfolding -> YLR367W_subunit  (cytoplasm)

20625. r_YLR367W_subunit_degradation
   169 H2O + 169 ATP + YLR367W_subunit -> 169 H+ + 169 phosphate + 6 L-glutamate + 4 L-methionine + 8 L-alanine + 5 L-glutamine + 169 ADP + 5 L-aspartate + 11 L-glycine + 9 L-arginine + 7 L-asparagine + 8 L-serine + L-cysteine + 4 L-histidine + 12 L-isoleucine + 3 L-proline + 5 L-threonine + L-tryptophan + 4 L-tyrosine + 11 L-leucine + 11 L-lysine + 5 L-phenylalanine + 11 L-valine  (cytoplasm)

20626. YLR387C folding into c
   YLR387C_peptide -> YLR387C_folding  (cytoplasm)

20627. YLR387C Misfolding
   YLR387C_folding -> YLR387C_misfolding  (cytoplasm)

20628. YLR387C Misfolding
   YLR387C_misfolding -> YLR387C_subunit  (cytoplasm)

20629. r_YLR387C_subunit_degradation
   561 H2O + 561 ATP + YLR387C_subunit -> 561 H+ + 561 phosphate + 37 L-glutamate + 10 L-methionine + 19 L-alanine + 22 L-glutamine + 561 ADP + 25 L-aspartate + 21 L-glycine + 28 L-arginine + 30 L-asparagine + 35 L-serine + 9 L-cysteine + 11 L-histidine + 26 L-isoleucine + 15 L-proline + 27 L-threonine + L-tryptophan + 17 L-tyrosine + 32 L-leucine + 35 L-lysine + 15 L-phenylalanine + 18 L-valine  (cytoplasm)

20630. YLR388W folding into c
   YLR388W_peptide -> YLR388W_folding  (cytoplasm)

20631. YLR388W Misfolding
   YLR388W_folding -> YLR388W_misfolding  (cytoplasm)

20632. YLR388W Misfolding
   YLR388W_misfolding -> YLR388W_subunit  (cytoplasm)

20633. r_YLR388W_subunit_degradation
   72 H2O + 72 ATP + YLR388W_subunit -> 72 H+ + 72 phosphate + 2 L-glutamate + 2 L-methionine + 2 L-alanine + 2 L-glutamine + 72 ADP + L-aspartate + 5 L-glycine + 8 L-arginine + 4 L-asparagine + 4 L-serine + 4 L-cysteine + 3 L-histidine + 3 L-isoleucine + L-proline + L-threonine + L-tryptophan + 2 L-tyrosine + 2 L-leucine + 4 L-lysine + 4 L-phenylalanine + 2 L-valine  (cytoplasm)

20634. YLR397C folding into c
   YLR397C_peptide -> YLR397C_folding  (cytoplasm)

20635. YLR397C Misfolding
   YLR397C_folding -> YLR397C_misfolding  (cytoplasm)

20636. YLR397C Misfolding
   YLR397C_misfolding -> YLR397C_subunit  (cytoplasm)

20637. r_YLR397C_subunit_degradation
   1014 H2O + 1014 ATP + YLR397C_subunit -> 1014 H+ + 1014 phosphate + 57 L-glutamate + 19 L-methionine + 66 L-alanine + 15 L-glutamine + 1014 ADP + 49 L-aspartate + 57 L-glycine + 38 L-arginine + 28 L-asparagine + 69 L-serine + 7 L-cysteine + 14 L-histidine + 57 L-isoleucine + 42 L-proline + 41 L-threonine + L-tryptophan + 18 L-tyrosine + 73 L-leucine + 51 L-lysine + 27 L-phenylalanine + 52 L-valine  (cytoplasm)

20638. YLR406C folding into c
   YLR406C_peptide -> YLR406C_folding  (cytoplasm)

20639. YLR406C Misfolding
   YLR406C_folding -> YLR406C_misfolding  (cytoplasm)

20640. YLR406C Misfolding
   YLR406C_misfolding -> YLR406C_subunit  (cytoplasm)

20641. r_YLR406C_subunit_degradation
   146 H2O + 146 ATP + YLR406C_subunit -> 146 H+ + 146 phosphate + 11 L-glutamate + 3 L-methionine + 10 L-alanine + 2 L-glutamine + 146 ADP + 4 L-aspartate + 6 L-glycine + 11 L-arginine + 4 L-asparagine + 4 L-serine + 3 L-histidine + 4 L-isoleucine + 4 L-proline + 4 L-threonine + L-tryptophan + 3 L-tyrosine + 11 L-leucine + 13 L-lysine + 3 L-phenylalanine + 13 L-valine  (cytoplasm)

20642. YLR421C folding into c
   YLR421C_peptide -> YLR421C_folding  (cytoplasm)

20643. YLR421C Misfolding
   YLR421C_folding -> YLR421C_misfolding  (cytoplasm)

20644. YLR421C Misfolding
   YLR421C_misfolding -> YLR421C_subunit  (cytoplasm)

20645. r_YLR421C_subunit_degradation
   202 H2O + 202 ATP + YLR421C_subunit -> 202 H+ + 202 phosphate + 21 L-glutamate + 6 L-methionine + 4 L-alanine + 5 L-glutamine + 202 ADP + 9 L-aspartate + 8 L-glycine + 6 L-arginine + 10 L-asparagine + 17 L-serine + 2 L-cysteine + 11 L-isoleucine + 9 L-proline + 4 L-threonine + 4 L-tryptophan + 3 L-tyrosine + 11 L-leucine + 11 L-lysine + 7 L-phenylalanine + 9 L-valine  (cytoplasm)

20646. YLR441C folding into c
   YLR441C_peptide -> YLR441C_folding  (cytoplasm)

20647. YLR441C Misfolding
   YLR441C_folding -> YLR441C_misfolding  (cytoplasm)

20648. YLR441C Misfolding
   YLR441C_misfolding -> YLR441C_subunit  (cytoplasm)

20649. r_YLR441C_subunit_degradation
   331 H2O + 331 ATP + YLR441C_subunit -> 331 H+ + 331 phosphate + 16 L-glutamate + 5 L-methionine + 15 L-alanine + 11 L-glutamine + 331 ADP + 13 L-aspartate + 16 L-glycine + 15 L-arginine + 11 L-asparagine + 16 L-serine + L-cysteine + 6 L-histidine + 14 L-isoleucine + 5 L-proline + 17 L-threonine + 2 L-tryptophan + 2 L-tyrosine + 22 L-leucine + 34 L-lysine + 11 L-phenylalanine + 24 L-valine  (cytoplasm)

20650. YLR448W folding into c
   YLR448W_peptide -> YLR448W_folding  (cytoplasm)

20651. YLR448W Misfolding
   YLR448W_folding -> YLR448W_misfolding  (cytoplasm)

20652. YLR448W Misfolding
   YLR448W_misfolding -> YLR448W_subunit  (cytoplasm)

20653. r_YLR448W_subunit_degradation
   228 H2O + 228 ATP + YLR448W_subunit -> 228 H+ + 228 phosphate + 13 L-glutamate + 2 L-methionine + 14 L-alanine + 7 L-glutamine + 228 ADP + 5 L-aspartate + 7 L-glycine + 10 L-arginine + 7 L-asparagine + 7 L-serine + 2 L-histidine + 4 L-isoleucine + 10 L-proline + 11 L-threonine + L-tryptophan + 5 L-tyrosine + 20 L-leucine + 26 L-lysine + 7 L-phenylalanine + 19 L-valine  (cytoplasm)

20654. YML024W folding into c
   YML024W_peptide -> YML024W_folding  (cytoplasm)

20655. YML024W Misfolding
   YML024W_folding -> YML024W_misfolding  (cytoplasm)

20656. YML024W Misfolding
   YML024W_misfolding -> YML024W_subunit  (cytoplasm)

20657. r_YML024W_subunit_degradation
   176 H2O + 176 ATP + YML024W_subunit -> 176 H+ + 176 phosphate + 7 L-glutamate + 3 L-methionine + 6 L-alanine + 7 L-glutamine + 176 ADP + 7 L-aspartate + 6 L-glycine + 17 L-arginine + 6 L-asparagine + 10 L-serine + L-cysteine + L-histidine + 7 L-isoleucine + 4 L-proline + 8 L-threonine + 5 L-tyrosine + 15 L-leucine + 14 L-lysine + 2 L-phenylalanine + 11 L-valine  (cytoplasm)

20658. YML026C folding into c
   YML026C_peptide -> YML026C_folding  (cytoplasm)

20659. YML026C Misfolding
   YML026C_folding -> YML026C_misfolding  (cytoplasm)

20660. YML026C Misfolding
   YML026C_misfolding -> YML026C_subunit  (cytoplasm)

20661. r_YML026C_subunit_degradation
   189 H2O + 189 ATP + YML026C_subunit -> 189 H+ + 189 phosphate + 7 L-glutamate + 3 L-methionine + 7 L-alanine + 8 L-glutamine + 189 ADP + 8 L-aspartate + 10 L-glycine + 16 L-arginine + 9 L-asparagine + 4 L-serine + L-cysteine + 7 L-histidine + 10 L-isoleucine + 2 L-proline + 10 L-threonine + 2 L-tryptophan + 4 L-tyrosine + 15 L-leucine + 11 L-lysine + 3 L-phenylalanine + 10 L-valine  (cytoplasm)

20662. YML063W folding into c
   YML063W_peptide -> YML063W_folding  (cytoplasm)

20663. YML063W Misfolding
   YML063W_folding -> YML063W_misfolding  (cytoplasm)

20664. YML063W Misfolding
   YML063W_misfolding -> YML063W_subunit  (cytoplasm)

20665. r_YML063W_subunit_degradation
   331 H2O + 331 ATP + YML063W_subunit -> 331 H+ + 331 phosphate + 16 L-glutamate + 5 L-methionine + 15 L-alanine + 10 L-glutamine + 331 ADP + 13 L-aspartate + 15 L-glycine + 16 L-arginine + 13 L-asparagine + 16 L-serine + L-cysteine + 6 L-histidine + 13 L-isoleucine + 5 L-proline + 16 L-threonine + 2 L-tryptophan + 2 L-tyrosine + 23 L-leucine + 33 L-lysine + 11 L-phenylalanine + 25 L-valine  (cytoplasm)

20666. YML073C folding into c
   YML073C_peptide -> YML073C_folding  (cytoplasm)

20667. YML073C Misfolding
   YML073C_folding -> YML073C_misfolding  (cytoplasm)

20668. YML073C Misfolding
   YML073C_misfolding -> YML073C_subunit  (cytoplasm)

20669. r_YML073C_subunit_degradation
   228 H2O + 228 ATP + YML073C_subunit -> 228 H+ + 228 phosphate + 13 L-glutamate + 3 L-methionine + 16 L-alanine + 6 L-glutamine + 228 ADP + 5 L-aspartate + 7 L-glycine + 10 L-arginine + 8 L-asparagine + 9 L-serine + 2 L-histidine + 6 L-isoleucine + 9 L-proline + 7 L-threonine + L-tryptophan + 5 L-tyrosine + 19 L-leucine + 27 L-lysine + 7 L-phenylalanine + 17 L-valine  (cytoplasm)

20670. YML092C folding into c
   YML092C_peptide -> YML092C_folding  (cytoplasm)

20671. YML092C Misfolding
   YML092C_folding -> YML092C_misfolding  (cytoplasm)

20672. YML092C Misfolding
   YML092C_misfolding -> YML092C_subunit  (cytoplasm)

20673. r_YML092C_subunit_degradation
   325 H2O + 325 ATP + YML092C_subunit -> 325 H+ + 325 phosphate + 17 L-glutamate + 5 L-methionine + 18 L-alanine + 6 L-glutamine + 325 ADP + 14 L-aspartate + 23 L-glycine + 9 L-arginine + 6 L-asparagine + 23 L-serine + 3 L-histidine + 15 L-isoleucine + 12 L-proline + 19 L-threonine + 2 L-tryptophan + 10 L-tyrosine + 26 L-leucine + 18 L-lysine + 9 L-phenylalanine + 16 L-valine  (cytoplasm)

20674. YMR116C folding into c
   YMR116C_peptide -> YMR116C_folding  (cytoplasm)

20675. YMR116C Misfolding
   YMR116C_folding -> YMR116C_misfolding  (cytoplasm)

20676. YMR116C Misfolding
   YMR116C_misfolding -> YMR116C_subunit  (cytoplasm)

20677. r_YMR116C_subunit_degradation
   414 H2O + 414 ATP + YMR116C_subunit -> 414 H+ + 414 phosphate + 9 L-glutamate + 8 L-methionine + 35 L-alanine + 12 L-glutamine + 414 ADP + 25 L-aspartate + 22 L-glycine + 10 L-arginine + 15 L-asparagine + 28 L-serine + 2 L-cysteine + 7 L-histidine + 16 L-isoleucine + 8 L-proline + 23 L-threonine + 11 L-tryptophan + 7 L-tyrosine + 29 L-leucine + 19 L-lysine + 10 L-phenylalanine + 24 L-valine  (cytoplasm)

20678. YMR121C folding into c
   YMR121C_peptide -> YMR121C_folding  (cytoplasm)

20679. YMR121C Misfolding
   YMR121C_folding -> YMR121C_misfolding  (cytoplasm)

20680. YMR121C Misfolding
   YMR121C_misfolding -> YMR121C_subunit  (cytoplasm)

20681. r_YMR121C_subunit_degradation
   265 H2O + 265 ATP + YMR121C_subunit -> 265 H+ + 265 phosphate + 9 L-glutamate + 2 L-methionine + 15 L-alanine + 9 L-glutamine + 265 ADP + 5 L-aspartate + 13 L-glycine + 33 L-arginine + 13 L-asparagine + 6 L-serine + L-cysteine + 5 L-histidine + 6 L-isoleucine + 7 L-proline + 10 L-threonine + 5 L-tryptophan + 12 L-tyrosine + 13 L-leucine + 22 L-lysine + 4 L-phenylalanine + 15 L-valine  (cytoplasm)

20682. YMR142C folding into c
   YMR142C_peptide -> YMR142C_folding  (cytoplasm)

20683. YMR142C Misfolding
   YMR142C_folding -> YMR142C_misfolding  (cytoplasm)

20684. YMR142C Misfolding
   YMR142C_misfolding -> YMR142C_subunit  (cytoplasm)

20685. r_YMR142C_subunit_degradation
   258 H2O + 258 ATP + YMR142C_subunit -> 258 H+ + 258 phosphate + 14 L-glutamate + 2 L-methionine + 33 L-alanine + 9 L-glutamine + 258 ADP + 7 L-aspartate + 8 L-glycine + 26 L-arginine + 8 L-asparagine + 6 L-serine + 4 L-histidine + 10 L-isoleucine + 9 L-proline + 7 L-threonine + L-tryptophan + 3 L-tyrosine + 11 L-leucine + 20 L-lysine + 8 L-phenylalanine + 14 L-valine  (cytoplasm)

20686. YMR143W folding into c
   YMR143W_peptide -> YMR143W_folding  (cytoplasm)

20687. YMR143W Misfolding
   YMR143W_folding -> YMR143W_misfolding  (cytoplasm)

20688. YMR143W Misfolding
   YMR143W_misfolding -> YMR143W_subunit  (cytoplasm)

20689. r_YMR143W_subunit_degradation
   185 H2O + 185 ATP + YMR143W_subunit -> 185 H+ + 185 phosphate + 6 L-glutamate + 2 L-methionine + 12 L-alanine + 6 L-glutamine + 185 ADP + 5 L-aspartate + 12 L-glycine + 10 L-arginine + 3 L-asparagine + 11 L-serine + 3 L-histidine + 8 L-isoleucine + 6 L-proline + 6 L-threonine + 6 L-tyrosine + 11 L-leucine + 17 L-lysine + 6 L-phenylalanine + 14 L-valine  (cytoplasm)

20690. YMR194W folding into c
   YMR194W_peptide -> YMR194W_folding  (cytoplasm)

20691. YMR194W Misfolding
   YMR194W_folding -> YMR194W_misfolding  (cytoplasm)

20692. YMR194W Misfolding
   YMR194W_misfolding -> YMR194W_subunit  (cytoplasm)

20693. r_YMR194W_subunit_degradation
   130 H2O + 130 ATP + YMR194W_subunit -> 130 H+ + 130 phosphate + 5 L-glutamate + 4 L-methionine + 11 L-alanine + 130 ADP + L-aspartate + 7 L-glycine + 12 L-arginine + 5 L-asparagine + 8 L-serine + L-histidine + 8 L-isoleucine + 3 L-proline + 6 L-threonine + 2 L-tyrosine + 6 L-leucine + 14 L-lysine + 2 L-phenylalanine + 6 L-valine  (cytoplasm)

20694. YMR230W folding into c
   YMR230W_peptide -> YMR230W_folding  (cytoplasm)

20695. YMR230W Misfolding
   YMR230W_folding -> YMR230W_misfolding  (cytoplasm)

20696. YMR230W Misfolding
   YMR230W_misfolding -> YMR230W_subunit  (cytoplasm)

20697. r_YMR230W_subunit_degradation
   136 H2O + 136 ATP + YMR230W_subunit -> 136 H+ + 136 phosphate + 10 L-glutamate + 3 L-methionine + 3 L-alanine + 10 L-glutamine + 136 ADP + 2 L-aspartate + 4 L-glycine + 6 L-arginine + 5 L-asparagine + 4 L-serine + 3 L-histidine + 5 L-isoleucine + 5 L-proline + 6 L-threonine + L-tryptophan + 11 L-tyrosine + 9 L-leucine + 9 L-lysine + 3 L-phenylalanine + 7 L-valine  (cytoplasm)

20698. YMR242C folding into c
   YMR242C_peptide -> YMR242C_folding  (cytoplasm)

20699. YMR242C Misfolding
   YMR242C_folding -> YMR242C_misfolding  (cytoplasm)

20700. YMR242C Misfolding
   YMR242C_misfolding -> YMR242C_subunit  (cytoplasm)

20701. r_YMR242C_subunit_degradation
   223 H2O + 223 ATP + YMR242C_subunit -> 223 H+ + 223 phosphate + 10 L-glutamate + 5 L-methionine + 12 L-alanine + 7 L-glutamine + 223 ADP + 5 L-aspartate + 4 L-glycine + 16 L-arginine + 5 L-asparagine + 12 L-serine + 7 L-histidine + 10 L-isoleucine + 7 L-proline + 9 L-threonine + 2 L-tryptophan + 9 L-tyrosine + 9 L-leucine + 19 L-lysine + 10 L-phenylalanine + 15 L-valine  (cytoplasm)

20702. YMR285C folding into c
   YMR285C_peptide -> YMR285C_folding  (cytoplasm)

20703. YMR285C Misfolding
   YMR285C_folding -> YMR285C_misfolding  (cytoplasm)

20704. YMR285C Misfolding
   YMR285C_misfolding -> YMR285C_subunit  (cytoplasm)

20705. r_YMR285C_subunit_degradation
   669 H2O + 669 ATP + YMR285C_subunit -> 669 H+ + 669 phosphate + 39 L-glutamate + 15 L-methionine + 23 L-alanine + 21 L-glutamine + 669 ADP + 35 L-aspartate + 30 L-glycine + 26 L-arginine + 26 L-asparagine + 33 L-serine + 10 L-cysteine + 19 L-histidine + 18 L-isoleucine + 24 L-proline + 21 L-threonine + 8 L-tryptophan + 19 L-tyrosine + 42 L-leucine + 50 L-lysine + 24 L-phenylalanine + 33 L-valine  (cytoplasm)

20706. YMR314W folding into c
   YMR314W_peptide -> YMR314W_folding  (cytoplasm)

20707. YMR314W Misfolding
   YMR314W_folding -> YMR314W_misfolding  (cytoplasm)

20708. YMR314W Misfolding
   YMR314W_misfolding -> YMR314W_subunit  (cytoplasm)

20709. r_YMR314W_subunit_degradation
   304 H2O + 304 ATP + YMR314W_subunit -> 304 H+ + 304 phosphate + 12 L-glutamate + 3 L-methionine + 20 L-alanine + 10 L-glutamine + 304 ADP + 14 L-aspartate + 21 L-glycine + 12 L-arginine + 11 L-asparagine + 17 L-serine + 3 L-cysteine + 4 L-histidine + 14 L-isoleucine + 6 L-proline + 14 L-threonine + 12 L-tyrosine + 26 L-leucine + 14 L-lysine + 7 L-phenylalanine + 15 L-valine  (cytoplasm)

20710. YNL067W folding into c
   YNL067W_peptide -> YNL067W_folding  (cytoplasm)

20711. YNL067W Misfolding
   YNL067W_folding -> YNL067W_misfolding  (cytoplasm)

20712. YNL067W Misfolding
   YNL067W_misfolding -> YNL067W_subunit  (cytoplasm)

20713. r_YNL067W_subunit_degradation
   248 H2O + 248 ATP + YNL067W_subunit -> 248 H+ + 248 phosphate + 9 L-glutamate + 5 L-methionine + 7 L-alanine + 7 L-glutamine + 248 ADP + 12 L-aspartate + 12 L-glycine + 11 L-arginine + 13 L-asparagine + 8 L-serine + L-cysteine + 5 L-histidine + 18 L-isoleucine + 4 L-proline + 11 L-threonine + 6 L-tyrosine + 9 L-leucine + 20 L-lysine + 7 L-phenylalanine + 27 L-valine  (cytoplasm)

20714. YNL069C folding into c
   YNL069C_peptide -> YNL069C_folding  (cytoplasm)

20715. YNL069C Misfolding
   YNL069C_folding -> YNL069C_misfolding  (cytoplasm)

20716. YNL069C Misfolding
   YNL069C_misfolding -> YNL069C_subunit  (cytoplasm)

20717. r_YNL069C_subunit_degradation
   257 H2O + 257 ATP + YNL069C_subunit -> 257 H+ + 257 phosphate + 8 L-glutamate + 3 L-methionine + 23 L-alanine + 5 L-glutamine + 257 ADP + 7 L-aspartate + 11 L-glycine + 17 L-arginine + 4 L-asparagine + 14 L-serine + 4 L-histidine + 8 L-isoleucine + 8 L-proline + 8 L-threonine + L-tryptophan + 8 L-tyrosine + 17 L-leucine + 26 L-lysine + 9 L-phenylalanine + 18 L-valine  (cytoplasm)

20718. YNL096C folding into c
   YNL096C_peptide -> YNL096C_folding  (cytoplasm)

20719. YNL096C Misfolding
   YNL096C_folding -> YNL096C_misfolding  (cytoplasm)

20720. YNL096C Misfolding
   YNL096C_misfolding -> YNL096C_subunit  (cytoplasm)

20721. r_YNL096C_subunit_degradation
   247 H2O + 247 ATP + YNL096C_subunit -> 247 H+ + 247 phosphate + 12 L-glutamate + 3 L-methionine + 9 L-alanine + 13 L-glutamine + 247 ADP + 9 L-aspartate + 6 L-glycine + 13 L-arginine + 3 L-asparagine + 16 L-serine + 3 L-histidine + 12 L-isoleucine + 11 L-proline + 10 L-threonine + 4 L-tyrosine + 21 L-leucine + 20 L-lysine + 7 L-phenylalanine + 19 L-valine  (cytoplasm)

20722. YNL110C folding into c
   YNL110C_peptide -> YNL110C_folding  (cytoplasm)

20723. YNL110C Misfolding
   YNL110C_folding -> YNL110C_misfolding  (cytoplasm)

20724. YNL110C Misfolding
   YNL110C_misfolding -> YNL110C_subunit  (cytoplasm)

20725. r_YNL110C_subunit_degradation
   286 H2O + 286 ATP + YNL110C_subunit -> 286 H+ + 286 phosphate + 28 L-glutamate + 6 L-methionine + 10 L-alanine + 9 L-glutamine + 286 ADP + 10 L-aspartate + 11 L-glycine + 8 L-arginine + 8 L-asparagine + 17 L-serine + 6 L-histidine + 10 L-isoleucine + 6 L-proline + 11 L-threonine + L-tryptophan + 7 L-tyrosine + 19 L-leucine + 38 L-lysine + 6 L-phenylalanine + 10 L-valine  (cytoplasm)

20726. YNL112W folding into c
   YNL112W_peptide -> YNL112W_folding  (cytoplasm)

20727. YNL112W Misfolding
   YNL112W_folding -> YNL112W_misfolding  (cytoplasm)

20728. YNL112W Misfolding
   YNL112W_misfolding -> YNL112W_subunit  (cytoplasm)

20729. r_YNL112W_subunit_degradation
   709 H2O + 709 ATP + YNL112W_subunit -> 709 H+ + 709 phosphate + 31 L-glutamate + 13 L-methionine + 28 L-alanine + 26 L-glutamine + 709 ADP + 37 L-aspartate + 68 L-glycine + 48 L-arginine + 29 L-asparagine + 29 L-serine + 5 L-cysteine + 8 L-histidine + 36 L-isoleucine + 27 L-proline + 27 L-threonine + 7 L-tryptophan + 25 L-tyrosine + 34 L-leucine + 27 L-lysine + 15 L-phenylalanine + 27 L-valine  (cytoplasm)

20730. YNL162W folding into c
   YNL162W_peptide -> YNL162W_folding  (cytoplasm)

20731. YNL162W Misfolding
   YNL162W_folding -> YNL162W_misfolding  (cytoplasm)

20732. YNL162W Misfolding
   YNL162W_misfolding -> YNL162W_subunit  (cytoplasm)

20733. r_YNL162W_subunit_degradation
   137 H2O + 137 ATP + YNL162W_subunit -> 137 H+ + 137 phosphate + 3 L-glutamate + 2 L-methionine + 6 L-alanine + 9 L-glutamine + 137 ADP + L-aspartate + 9 L-glycine + 8 L-arginine + L-asparagine + 2 L-serine + 5 L-cysteine + 4 L-histidine + 2 L-proline + 10 L-threonine + 3 L-tyrosine + 7 L-leucine + 23 L-lysine + 5 L-phenylalanine + 7 L-valine  (cytoplasm)

20734. YNL163C folding into c
   YNL163C_peptide -> YNL163C_folding  (cytoplasm)

20735. YNL163C Misfolding
   YNL163C_folding -> YNL163C_misfolding  (cytoplasm)

20736. YNL163C Misfolding
   YNL163C_misfolding -> YNL163C_subunit  (cytoplasm)

20737. r_YNL163C_subunit_degradation
   1443 H2O + 1443 ATP + YNL163C_subunit -> 1443 H+ + 1443 phosphate + 102 L-glutamate + 25 L-methionine + 61 L-alanine + 42 L-glutamine + 1443 ADP + 71 L-aspartate + 61 L-glycine + 54 L-arginine + 48 L-asparagine + 92 L-serine + 17 L-cysteine + 21 L-histidine + 76 L-isoleucine + 51 L-proline + 52 L-threonine + 9 L-tryptophan + 22 L-tyrosine + 115 L-leucine + 71 L-lysine + 42 L-phenylalanine + 79 L-valine  (cytoplasm)

20738. YNL178W folding into c
   YNL178W_peptide -> YNL178W_folding  (cytoplasm)

20739. YNL178W Misfolding
   YNL178W_folding -> YNL178W_misfolding  (cytoplasm)

20740. YNL178W Misfolding
   YNL178W_misfolding -> YNL178W_subunit  (cytoplasm)

20741. r_YNL178W_subunit_degradation
   312 H2O + 312 ATP + YNL178W_subunit -> 312 H+ + 312 phosphate + 22 L-glutamate + 7 L-methionine + 28 L-alanine + 7 L-glutamine + 312 ADP + 9 L-aspartate + 17 L-glycine + 20 L-arginine + 5 L-asparagine + 9 L-serine + L-cysteine + 2 L-histidine + 13 L-isoleucine + 11 L-proline + 13 L-threonine + 7 L-tyrosine + 19 L-leucine + 18 L-lysine + 8 L-phenylalanine + 25 L-valine  (cytoplasm)

20742. YNL224C folding into c
   YNL224C_peptide -> YNL224C_folding  (cytoplasm)

20743. YNL224C Misfolding
   YNL224C_folding -> YNL224C_misfolding  (cytoplasm)

20744. YNL224C Misfolding
   YNL224C_misfolding -> YNL224C_subunit  (cytoplasm)

20745. r_YNL224C_subunit_degradation
   997 H2O + 997 ATP + YNL224C_subunit -> 997 H+ + 997 phosphate + 72 L-glutamate + 16 L-methionine + 34 L-alanine + 20 L-glutamine + 997 ADP + 63 L-aspartate + 51 L-glycine + 44 L-arginine + 50 L-asparagine + 71 L-serine + 3 L-cysteine + 19 L-histidine + 49 L-isoleucine + 36 L-proline + 33 L-threonine + 4 L-tryptophan + 24 L-tyrosine + 50 L-leucine + 68 L-lysine + 29 L-phenylalanine + 32 L-valine  (cytoplasm)

20746. YNL301C folding into c
   YNL301C_peptide -> YNL301C_folding  (cytoplasm)

20747. YNL301C Misfolding
   YNL301C_folding -> YNL301C_misfolding  (cytoplasm)

20748. YNL301C Misfolding
   YNL301C_misfolding -> YNL301C_subunit  (cytoplasm)

20749. r_YNL301C_subunit_degradation
   241 H2O + 241 ATP + YNL301C_subunit -> 241 H+ + 241 phosphate + 5 L-glutamate + 3 L-methionine + 20 L-alanine + 4 L-glutamine + 241 ADP + 6 L-aspartate + 15 L-glycine + 22 L-arginine + 6 L-asparagine + 9 L-serine + L-cysteine + 5 L-histidine + 8 L-isoleucine + 9 L-proline + 13 L-threonine + 2 L-tyrosine + 15 L-leucine + 19 L-lysine + 9 L-phenylalanine + 16 L-valine  (cytoplasm)

20750. YNL302C folding into c
   YNL302C_peptide -> YNL302C_folding  (cytoplasm)

20751. YNL302C Misfolding
   YNL302C_folding -> YNL302C_misfolding  (cytoplasm)

20752. YNL302C Misfolding
   YNL302C_misfolding -> YNL302C_subunit  (cytoplasm)

20753. r_YNL302C_subunit_degradation
   187 H2O + 187 ATP + YNL302C_subunit -> 187 H+ + 187 phosphate + 9 L-glutamate + 4 L-methionine + 14 L-alanine + 8 L-glutamine + 187 ADP + 8 L-aspartate + 15 L-glycine + 12 L-arginine + 5 L-asparagine + 10 L-serine + 2 L-histidine + 10 L-isoleucine + 5 L-proline + 2 L-threonine + L-tryptophan + 6 L-tyrosine + 8 L-leucine + 11 L-lysine + 3 L-phenylalanine + 12 L-valine  (cytoplasm)

20754. YOL038W folding into c
   YOL038W_peptide -> YOL038W_folding  (cytoplasm)

20755. YOL038W Misfolding
   YOL038W_folding -> YOL038W_misfolding  (cytoplasm)

20756. YOL038W Misfolding
   YOL038W_misfolding -> YOL038W_subunit  (cytoplasm)

20757. r_YOL038W_subunit_degradation
   330 H2O + 330 ATP + YOL038W_subunit -> 330 H+ + 330 phosphate + 22 L-glutamate + 2 L-methionine + 13 L-alanine + 16 L-glutamine + 330 ADP + 13 L-aspartate + 15 L-glycine + 16 L-arginine + 7 L-asparagine + 23 L-serine + 4 L-cysteine + 4 L-histidine + 14 L-isoleucine + 10 L-proline + 17 L-threonine + L-tryptophan + 9 L-tyrosine + 18 L-leucine + 19 L-lysine + 6 L-phenylalanine + 26 L-valine  (cytoplasm)

20758. YOL039W folding into c
   YOL039W_peptide -> YOL039W_folding  (cytoplasm)

20759. YOL039W Misfolding
   YOL039W_folding -> YOL039W_misfolding  (cytoplasm)

20760. YOL039W Misfolding
   YOL039W_misfolding -> YOL039W_subunit  (cytoplasm)

20761. r_YOL039W_subunit_degradation
   137 H2O + 137 ATP + YOL039W_subunit -> 137 H+ + 137 phosphate + 16 L-glutamate + 3 L-methionine + 22 L-alanine + 137 ADP + 8 L-aspartate + 10 L-glycine + 3 L-asparagine + 8 L-serine + 5 L-isoleucine + 3 L-proline + 3 L-threonine + 2 L-tyrosine + 10 L-leucine + 7 L-lysine + 2 L-phenylalanine + 5 L-valine  (cytoplasm)

20762. YOL040C folding into c
   YOL040C_peptide -> YOL040C_folding  (cytoplasm)

20763. YOL040C Misfolding
   YOL040C_folding -> YOL040C_misfolding  (cytoplasm)

20764. YOL040C Misfolding
   YOL040C_misfolding -> YOL040C_subunit  (cytoplasm)

20765. r_YOL040C_subunit_degradation
   184 H2O + 184 ATP + YOL040C_subunit -> 184 H+ + 184 phosphate + 9 L-glutamate + 9 L-methionine + 14 L-alanine + 2 L-glutamine + 184 ADP + 2 L-aspartate + 10 L-glycine + 14 L-arginine + 5 L-asparagine + 7 L-serine + 4 L-histidine + 7 L-isoleucine + 9 L-proline + 8 L-threonine + 4 L-tyrosine + 9 L-leucine + 12 L-lysine + 7 L-phenylalanine + 11 L-valine  (cytoplasm)

20766. YOL120C folding into c
   YOL120C_peptide -> YOL120C_folding  (cytoplasm)

20767. YOL120C Misfolding
   YOL120C_folding -> YOL120C_misfolding  (cytoplasm)

20768. YOL120C Misfolding
   YOL120C_misfolding -> YOL120C_subunit  (cytoplasm)

20769. r_YOL120C_subunit_degradation
   241 H2O + 241 ATP + YOL120C_subunit -> 241 H+ + 241 phosphate + 5 L-glutamate + 3 L-methionine + 20 L-alanine + 4 L-glutamine + 241 ADP + 6 L-aspartate + 15 L-glycine + 22 L-arginine + 6 L-asparagine + 9 L-serine + L-cysteine + 5 L-histidine + 8 L-isoleucine + 9 L-proline + 13 L-threonine + 2 L-tyrosine + 15 L-leucine + 19 L-lysine + 9 L-phenylalanine + 16 L-valine  (cytoplasm)

20770. YOL121C folding into c
   YOL121C_peptide -> YOL121C_folding  (cytoplasm)

20771. YOL121C Misfolding
   YOL121C_folding -> YOL121C_misfolding  (cytoplasm)

20772. YOL121C Misfolding
   YOL121C_misfolding -> YOL121C_subunit  (cytoplasm)

20773. r_YOL121C_subunit_degradation
   187 H2O + 187 ATP + YOL121C_subunit -> 187 H+ + 187 phosphate + 9 L-glutamate + 4 L-methionine + 13 L-alanine + 8 L-glutamine + 187 ADP + 8 L-aspartate + 15 L-glycine + 12 L-arginine + 5 L-asparagine + 10 L-serine + 2 L-histidine + 10 L-isoleucine + 6 L-proline + 2 L-threonine + L-tryptophan + 6 L-tyrosine + 8 L-leucine + 11 L-lysine + 3 L-phenylalanine + 12 L-valine  (cytoplasm)

20774. YOL127W folding into c
   YOL127W_peptide -> YOL127W_folding  (cytoplasm)

20775. YOL127W Misfolding
   YOL127W_folding -> YOL127W_misfolding  (cytoplasm)

20776. YOL127W Misfolding
   YOL127W_misfolding -> YOL127W_subunit  (cytoplasm)

20777. r_YOL127W_subunit_degradation
   184 H2O + 184 ATP + YOL127W_subunit -> 184 H+ + 184 phosphate + 5 L-glutamate + 4 L-methionine + 19 L-alanine + 3 L-glutamine + 184 ADP + 6 L-aspartate + 5 L-glycine + 7 L-arginine + 7 L-asparagine + 6 L-serine + L-histidine + 7 L-isoleucine + 6 L-proline + 10 L-threonine + 8 L-tyrosine + 11 L-leucine + 22 L-lysine + 2 L-phenylalanine + 14 L-valine  (cytoplasm)